A KEGG organism pathway
Organism: Brettanomyces nanus (Eukaryotes > Fungi > Ascomycetes > Pichiomycetes) (part 4 of 7)
The steps and any description are KEGG's general ones. This genome's genes are matched to them by orthology.

Reaction sequence 59 (genes listed for only part of it)
2) Acetoacetyl-CoA + Acetyl-CoA <=> (S)-3-Hydroxy-3-methylglutaryl-CoA. (S)-3-Hydroxy-3-methylglutaryl-CoA + CoA <=> Acetyl-CoA + H2O + Acetoacetyl-CoA (R01978, EC 2.3.3.10). Catalysed by hydroxymethylglutaryl-CoA synthase: ERG13 (FOA43_002555).
3) (S)-3-Hydroxy-3-methylglutaryl-CoA <=> (R)-Mevalonate. (R)-Mevalonate + CoA + 2 NADP+ <=> (S)-3-Hydroxy-3-methylglutaryl-CoA + 2 NADPH + 2 H+ (R02082, EC 1.1.1.34). Catalysed by hydroxymethylglutaryl-CoA reductase (NADPH): FOA43_000423.
4) (R)-Mevalonate <=> (R)-5-Phosphomevalonate. ATP + (R)-Mevalonate <=> ADP + (R)-5-Phosphomevalonate (R02245, EC 2.7.1.36). Catalysed by mevalonate kinase: FOA43_002524.
5) (R)-5-Phosphomevalonate <=> (R)-5-Diphosphomevalonate. Reaction R03245. No gene is listed for this step.
6) (R)-5-Diphosphomevalonate <=> Isopentenyl diphosphate. ATP + (R)-5-Diphosphomevalonate <=> ADP + Orthophosphate + Isopentenyl diphosphate + CO2 (R01121, EC 4.1.1.33). Catalysed by diphosphomevalonate decarboxylase: MVD1 (FOA43_002403).
7) Isopentenyl diphosphate <=> Dimethylallyl diphosphate. Reaction R01123. No gene is listed for this step.

Reaction sequence 60 (genes listed for only part of it)
1) UDP <=> dUDP. Reaction R02018 (RNR1, FOA43_002267, RNR2), as in step 7 of reaction sequence 11.
2) dUDP <=> dUTP. Reaction R02331 (NDK1), as in step 8 of reaction sequence 11.
3) dUTP <=> dUMP. Reaction R02100. No gene is listed for this step.
4) dUMP <=> dTMP. dUMP + 5,10-Methylenetetrahydrofolate <=> Dihydrofolate + dTMP (R02101, EC 2.1.1.45). Catalysed by thymidylate synthase: CDC21 (FOA43_001131).
5) dTMP <=> dTDP. ATP + dTMP <=> ADP + dTDP (R02094, EC 2.7.4.9). Catalysed by dTMP kinase: FOA43_002519.
6) dTDP <=> dTTP. ATP + dTDP <=> ADP + dTTP (R02093, EC 2.7.4.6). Catalysed by nucleoside-diphosphate kinase: NDK1.

Reaction sequence 61 (genes listed for only part of it)
1) Glycine + NAD+ <=> ADP-5-ethyl-4-methylthiazole-2-carboxylate. NAD+ + Glycine + [Protein]-L-cysteine <=> ADP-5-ethyl-4-methylthiazole-2-carboxylate + Nicotinamide + [Protein]-dehydroalanine + 3 H2O (R10685, EC 2.4.2.60). Catalysed by cysteine-dependent adenosine diphosphate thiazole synthase: STI35 (FOA43_001955).
2) ADP-5-ethyl-4-methylthiazole-2-carboxylate <=> 2-(2-Carboxy-4-methylthiazol-5-yl)ethyl phosphate. Reaction R10711. No gene is listed for this step.
3) New starting compound: Pyridoxal phosphate <=> 4-Amino-2-methyl-5-(phosphooxymethyl)pyrimidine. Reaction R10686. No gene is listed for this step.
4) 4-Amino-2-methyl-5-(phosphooxymethyl)pyrimidine <=> 4-Amino-5-hydroxymethyl-2-methylpyrimidine diphosphate. ATP + 4-Amino-2-methyl-5-(phosphooxymethyl)pyrimidine <=> ADP + 4-Amino-5-hydroxymethyl-2-methylpyrimidine diphosphate (R04509, EC 2.7.4.7). Catalysed by hydroxymethylpyrimidine/phosphomethylpyrimidine kinase / thiaminase: FOA43_001759, FOA43_003954.
5) 4-Amino-5-hydroxymethyl-2-methylpyrimidine diphosphate + 2-(2-Carboxy-4-methylthiazol-5-yl)ethyl phosphate <=> Thiamin monophosphate. 4-Amino-5-hydroxymethyl-2-methylpyrimidine diphosphate + 2-(2-Carboxy-4-methylthiazol-5-yl)ethyl phosphate <=> Thiamin monophosphate + Diphosphate + CO2 (R10712, EC 2.5.1.3). Catalysed by thiamine-phosphate diphosphorylase / hydroxyethylthiazole kinase: FOA43_000319.
6) Thiamin monophosphate <=> Thiamine. Thiamin monophosphate + H2O <=> Thiamine + Orthophosphate (R02135, EC 3.1.3.1, 3.1.3.2). Catalysed by alkaline phosphatase: FOA43_002114; acid phosphatase: FOA43_001269; low molecular weight phosphotyrosine protein phosphatase: FOA43_003076.
7) Thiamine <=> Thiamin diphosphate. ATP + Thiamine <=> AMP + Thiamin diphosphate (R00619, EC 2.7.6.2). Catalysed by thiamine pyrophosphokinase: FOA43_003044.

Reaction sequence 62 (genes listed for only part of it)
1) (Glc)3 (GlcNAc)2 (Man)9 (Asn)1 <=> (Glc)2 (GlcNAc)2 (Man)9 (Asn)1. H2O + G00009 <=> beta-D-Glucose + G00171 (R05979, EC 3.2.1.106). Catalysed by mannosyl-oligosaccharide glucosidase: FOA43_003524.
2) (Glc)2 (GlcNAc)2 (Man)9 (Asn)1 <=> (Glc)1 (GlcNAc)2 (Man)9 (Asn)1. H2O + G00171 <=> D-Glucose + G00010 (R05980, EC 3.2.1.207). Catalysed by mannosyl-oligosaccharide alpha-1,3-glucosidase: FOA43_001053.
3) (Glc)1 (GlcNAc)2 (Man)9 (Asn)1 <=> (GlcNAc)2 (Man)9 (Asn)1. H2O + G00010 <=> D-Glucose + G00011 (R05981, EC 3.2.1.207). Catalysed by mannosyl-oligosaccharide alpha-1,3-glucosidase: FOA43_001053.
4) (GlcNAc)2 (Man)9 (Asn)1 <=> (GlcNAc)2 (Man)8 (Asn)1. H2O + G00011 <=> D-Mannose + G10694 (R06722, EC 3.2.1.209). Catalysed by endoplasmic reticulum Man9GlcNAc2 1,2-alpha-mannosidase: FOA43_002911.
5) (GlcNAc)2 (Man)8 (Asn)1 <=> (GlcNAc)2 (Man)5 (Asn)1. Reaction R12479. No gene is listed for this step.

Reaction sequence 63 (genes listed for only part of it)
1) (6Z,9Z,12Z,15Z,18Z,21Z)-Tetracosahexaenoyl-CoA => (2E,6Z,9Z,12Z,15Z,18Z,21Z)-Tetracosaheptaenoyl-CoA. (6Z,9Z,12Z,15Z,18Z,21Z)-Tetracosahexaenoyl-CoA + Oxygen <=> (2E,6Z,9Z,12Z,15Z,18Z,21Z)-Tetracosaheptaenoyl-CoA + Hydrogen peroxide (R07934, EC 1.3.3.6). Catalysed by acyl-CoA oxidase: FOA43_004361.
2) (2E,6Z,9Z,12Z,15Z,18Z,21Z)-Tetracosaheptaenoyl-CoA => (3R,6Z,9Z,12Z,15Z,18Z,21Z)-3-Hydroxytetracosahexaenoyl-CoA. Reaction R07935. No gene is listed for this step.
3) (3R,6Z,9Z,12Z,15Z,18Z,21Z)-3-Hydroxytetracosahexaenoyl-CoA => (6Z,9Z,12Z,15Z,18Z,21Z)-3-Oxotetracosahexaenoyl-CoA. Reaction R07936. No gene is listed for this step.
4) (6Z,9Z,12Z,15Z,18Z,21Z)-3-Oxotetracosahexaenoyl-CoA => (4Z,7Z,10Z,13Z,16Z,19Z)-Docosahexaenoyl-CoA. (4Z,7Z,10Z,13Z,16Z,19Z)-Docosahexaenoyl-CoA + Acetyl-CoA <=> CoA + (6Z,9Z,12Z,15Z,18Z,21Z)-3-Oxotetracosahexaenoyl-CoA (R07937, EC 2.3.1.16). Catalysed by acetyl-CoA acyltransferase 1: FOA43_003842.
5) New starting compound: (6Z,9Z,12Z,15Z,18Z)-Tetracosapentaenoyl-CoA => (2E,6Z,9Z,12Z,15Z,18Z)-Tetracosahexaenoyl-CoA. (6Z,9Z,12Z,15Z,18Z)-Tetracosapentaenoyl-CoA + Oxygen <=> (2E,6Z,9Z,12Z,15Z,18Z)-Tetracosahexaenoyl-CoA + Hydrogen peroxide (R07950, EC 1.3.3.6). Catalysed by acyl-CoA oxidase: FOA43_004361.
6) (2E,6Z,9Z,12Z,15Z,18Z)-Tetracosahexaenoyl-CoA => (3R,6Z,9Z,12Z,15Z,18Z)-3-Hydroxytetracosapentaenoyl-CoA. Reaction R07951. No gene is listed for this step.
7) (3R,6Z,9Z,12Z,15Z,18Z)-3-Hydroxytetracosapentaenoyl-CoA => (6Z,9Z,12Z,15Z,18Z)-3-Oxotetracosapentaenoyl-CoA. Reaction R07952. No gene is listed for this step.
8) (6Z,9Z,12Z,15Z,18Z)-3-Oxotetracosapentaenoyl-CoA => (4Z,7Z,10Z,13Z,16Z)-Docosapentaenoyl-CoA. (4Z,7Z,10Z,13Z,16Z)-Docosapentaenoyl-CoA + Acetyl-CoA <=> CoA + (6Z,9Z,12Z,15Z,18Z)-3-Oxotetracosapentaenoyl-CoA (R07953, EC 2.3.1.16). Catalysed by acetyl-CoA acyltransferase 1: FOA43_003842.

Reaction sequence 64
1) Dimethylallyl diphosphate + Isopentenyl diphosphate <=> Geranyl diphosphate. Dimethylallyl diphosphate + Isopentenyl diphosphate <=> Diphosphate + Geranyl diphosphate (R01658, EC 2.5.1.1). Catalysed by farnesyl diphosphate synthase: FPS1 (FOA43_000036); geranylgeranyl diphosphate synthase, type III: FOA43_004177.
2) Geranyl diphosphate + Isopentenyl diphosphate <=> trans,trans-Farnesyl diphosphate. Geranyl diphosphate + Isopentenyl diphosphate <=> Diphosphate + trans,trans-Farnesyl diphosphate (R02003, EC 2.5.1.10). Catalysed by farnesyl diphosphate synthase: FPS1; geranylgeranyl diphosphate synthase, type III: FOA43_004177.
3) trans,trans-Farnesyl diphosphate + Isopentenyl diphosphate <=> Geranylgeranyl diphosphate. trans,trans-Farnesyl diphosphate + Isopentenyl diphosphate <=> Diphosphate + Geranylgeranyl diphosphate (R02061, EC 2.5.1.29). Catalysed by geranylgeranyl diphosphate synthase, type III: FOA43_004177.

Reaction sequence 65 (genes listed for only part of it)
1) 1-Phosphatidyl-D-myo-inositol <=> 1-Phosphatidyl-1D-myo-inositol 4-phosphate. ATP + 1-Phosphatidyl-D-myo-inositol <=> ADP + 1-Phosphatidyl-1D-myo-inositol 4-phosphate (R03361, EC 2.7.1.67). Catalysed by phosphatidylinositol 4-kinase A: FOA43_004017; phosphatidylinositol 4-kinase B: FOA43_000289.
2) 1-Phosphatidyl-1D-myo-inositol 4-phosphate <=> 1-Phosphatidyl-D-myo-inositol 4,5-bisphosphate. ATP + 1-Phosphatidyl-1D-myo-inositol 4-phosphate <=> ADP + 1-Phosphatidyl-D-myo-inositol 4,5-bisphosphate (R03469, EC 2.7.1.68). Catalysed by 1-phosphatidylinositol-4-phosphate 5-kinase: FOA43_003621.
3) 1-Phosphatidyl-D-myo-inositol 4,5-bisphosphate <=> D-myo-Inositol 1,4,5-trisphosphate. 1-Phosphatidyl-D-myo-inositol 4,5-bisphosphate + H2O <=> D-myo-Inositol 1,4,5-trisphosphate + 1,2-Diacyl-sn-glycerol (R03435, EC 3.1.4.11). Catalysed by phosphatidylinositol phospholipase C, delta: FOA43_002008.
4) D-myo-Inositol 1,4,5-trisphosphate <=> 1D-myo-Inositol 1,3,4,5-tetrakisphosphate. Reaction R03433. No gene is listed for this step.

Reaction sequence 66 (genes listed for only part of it)
1) Propanoyl-CoA <=> Propenoyl-CoA. Propanoyl-CoA + Oxygen <=> Propenoyl-CoA + Hydrogen peroxide (R12356, EC 1.3.3.6). Catalysed by acyl-CoA oxidase: FOA43_004361.
2) Propenoyl-CoA <=> 3-Hydroxypropionyl-CoA. 3-Hydroxypropionyl-CoA <=> Propenoyl-CoA + H2O (R03045, EC 4.2.1.-). Catalysed by multifunctional beta-oxidation protein: FOA43_000750.
3) 3-Hydroxypropionyl-CoA <=> 3-Hydroxypropanoate. 3-Hydroxypropanoate + CoA <=> 3-Hydroxypropionyl-CoA + H2O (R03158, EC 3.1.2.4). Catalysed by 3-hydroxyisobutyryl-CoA hydrolase: FOA43_001748.
4) 3-Hydroxypropanoate <=> 3-Oxopropanoate. Reaction R01608. No gene is listed for this step.
5) 3-Oxopropanoate <=> Acetyl-CoA. Reaction R00705 or R00706. No gene is listed for this step.

Reaction sequence 67 (genes listed for only part of it)
1) Xanthine <=> Urate. Reaction R02103 or R02107. No gene is listed for this step.
2) Urate <=> 5-Hydroxyisourate. Urate + Oxygen + H2O <=> 5-Hydroxyisourate + Hydrogen peroxide (R02106, EC 1.7.3.3). Catalysed by urate oxidase: FOA43_000942.
3) 5-Hydroxyisourate <=> 5-Hydroxy-2-oxo-4-ureido-2,5-dihydro-1H-imidazole-5-carboxylate. Reaction R06601. No gene is listed for this step.
4) 5-Hydroxy-2-oxo-4-ureido-2,5-dihydro-1H-imidazole-5-carboxylate <=> (S)-Allantoin. Reaction R06604. No gene is listed for this step.
5) (S)-Allantoin <=> Allantoate. (S)-Allantoin + H2O <=> Allantoate (R02425, EC 3.5.2.5). Catalysed by allantoinase: FOA43_000775.
6) Allantoate <=> Urea. Allantoate + H2O <=> (S)-Ureidoglycolate + Urea (R02422, EC 3.5.3.4). Catalysed by allantoicase: FOA43_004465.

Reaction sequence 68 (genes listed for only part of it)
1) sn-Glycerol 3-phosphate <=> 1-Acyl-sn-glycerol 3-phosphate. sn-Glycerol 3-phosphate + Acyl-CoA <=> 1-Acyl-sn-glycerol 3-phosphate + CoA (R00851, EC 2.3.1.15). Catalysed by glycerol-3-phosphate O-acyltransferase / dihydroxyacetone phosphate acyltransferase: FOA43_004338, FOA43_004683.
2) 1-Acyl-sn-glycerol 3-phosphate <=> Phosphatidate. Phosphatidate + CoA <=> 1-Acyl-sn-glycerol 3-phosphate + Acyl-CoA (R02241, EC 2.3.1.51). Catalysed by lysophosphatidate acyltransferase: FOA43_004723; lysophospholipid acyltransferase: FOA43_003191; TAG lipase / steryl ester hydrolase / phospholipase A2 / LPA acyltransferase: FOA43_003779; 1-acylglycerol-3-phosphate O-acyltransferase: FOA43_003069.
3) Phosphatidate <=> 1,2-Diacyl-sn-glycerol. Phosphatidate + H2O <=> 1,2-Diacyl-sn-glycerol + Orthophosphate (R02239, EC 3.1.3.4). Catalysed by phosphatidate phosphatase LPIN: FOA43_000756.
4) 1,2-Diacyl-sn-glycerol <=> Triacylglycerol. Reaction R02251. No gene is listed for this step.

Reaction sequence 69 (genes listed for only part of it)
1) Betaine <=> N,N-Dimethylglycine. Reaction R13016. No gene is listed for this step.
2) N,N-Dimethylglycine <=> Sarcosine. Reaction R01564 or R01565 or R13028. No gene is listed for this step.
3) Sarcosine <=> Glycine. Sarcosine + H2O + Oxygen <=> Glycine + Formaldehyde + Hydrogen peroxide (R00610, EC 1.5.3.1). Catalysed by sarcosine oxidase / L-pipecolate oxidase: FOA43_003196, FOA43_003457, FOA43_004090.
4) Glycine <=> L-Serine. Reaction R00945 (SHM2, SHM1), as in step 1 of reaction sequence 22.
5) L-Serine <=> Pyruvate. L-Serine <=> Pyruvate + Ammonia (R00220, EC 4.3.1.19). Catalysed by threonine dehydratase: ILV1 (FOA43_000085).

Reaction sequence 70 (genes listed for only part of it)
1) C22970 <=> C22971. C22970 + H2O <=> C22971 + Hexadecanoic acid (R13398, EC 3.-.-.-). Catalysed by GPI inositol-deacylase: FOA43_003261.
2) C22971 <=> C22963. C22971 + H2O <=> C22963 + Ethanolamine phosphate (R13399, EC 3.1.-.-). Catalysed by ethanolamine phosphate phosphodiesterase: FOA43_004561.
3) C22963 <=> C22964. C22963 + H2O <=> C22964 + Unsaturated fatty acid (R13394, EC 3.1.1.-). Catalysed by post-GPI attachment to proteins factor 3: FOA43_001190.
4) C22964 <=> C22965. Reaction R13396. No gene is listed for this step.

Reaction sequence 71
1) L-Glutamate <=> gamma-L-Glutamyl-L-cysteine. ATP + L-Glutamate + L-Cysteine <=> ADP + Orthophosphate + gamma-L-Glutamyl-L-cysteine (R00894, EC 6.3.2.2). Catalysed by glutamate---cysteine ligase catalytic subunit: FOA43_003280.
2) gamma-L-Glutamyl-L-cysteine <=> Glutathione. ATP + gamma-L-Glutamyl-L-cysteine + Glycine <=> ADP + Orthophosphate + Glutathione (R00497, EC 6.3.2.3). Catalysed by glutathione synthase: FOA43_000448.

Reaction sequence 72 (genes listed for only part of it)
1) GMP <=> Guanosine. Reaction R01227. No gene is listed for this step.
2) Guanosine <=> Guanine. Guanosine + Orthophosphate <=> Guanine + alpha-D-Ribose 1-phosphate (R02147, EC 2.4.2.1). Catalysed by purine-nucleoside phosphorylase: FOA43_001833.
3) Guanine <=> Xanthine. Guanine + H2O <=> Xanthine + Ammonia (R01676, EC 3.5.4.3). Catalysed by guanine deaminase: FOA43_000334.
4) Xanthine <=> Urate. Reaction R02103 or R02107. No gene is listed for this step.

Further reactions
trans-Hex-2-enoyl-CoA <=> Hexanoyl-CoA. trans-Hex-2-enoyl-CoA + NADPH + H+ <=> Hexanoyl-CoA + NADP+ (R06985, EC 1.3.1.38). Catalysed by mitochondrial enoyl-[acyl-carrier protein] reductase / trans-2-enoyl-CoA reductase: FOA43_003927.
trans-Oct-2-enoyl-CoA <=> Octanoyl-CoA. Octanoyl-CoA + NADP+ <=> trans-Oct-2-enoyl-CoA + NADPH + H+ (R03776, EC 1.3.1.38). Catalysed by mitochondrial enoyl-[acyl-carrier protein] reductase / trans-2-enoyl-CoA reductase: FOA43_003927.
trans-Dec-2-enoyl-CoA <=> Decanoyl-CoA. Decanoyl-CoA + NADP+ <=> trans-Dec-2-enoyl-CoA + NADPH + H+ (R04753, EC 1.3.1.38). Catalysed by mitochondrial enoyl-[acyl-carrier protein] reductase / trans-2-enoyl-CoA reductase: FOA43_003927.
2-trans-Dodecenoyl-CoA <=> Lauroyl-CoA. Lauroyl-CoA + NADP+ <=> 2-trans-Dodecenoyl-CoA + NADPH + H+ (R03856, EC 1.3.1.38). Catalysed by mitochondrial enoyl-[acyl-carrier protein] reductase / trans-2-enoyl-CoA reductase: FOA43_003927.
trans-Tetradec-2-enoyl-CoA <=> Tetradecanoyl-CoA. Tetradecanoyl-CoA + NADP+ <=> trans-Tetradec-2-enoyl-CoA + NADPH + H+ (R03989, EC 1.3.1.38). Catalysed by mitochondrial enoyl-[acyl-carrier protein] reductase / trans-2-enoyl-CoA reductase: FOA43_003927.
trans-Hexadec-2-enoyl-CoA <=> Palmitoyl-CoA. Palmitoyl-CoA + NADP+ <=> trans-Hexadec-2-enoyl-CoA + NADPH + H+ (R01278, EC 1.3.1.38). Catalysed by mitochondrial enoyl-[acyl-carrier protein] reductase / trans-2-enoyl-CoA reductase: FOA43_003927.
Cycloartenol <=> 24-Methylidenecycloartanol. Cycloartenol + S-Adenosyl-L-methionine <=> 24-Methylidenecycloartanol + S-Adenosyl-L-homocysteine (R07481, EC 2.1.1.41). Catalysed by sterol 24-C-methyltransferase: ERG6.
Obtusifoliol <=> 4alpha-Methyl-5alpha-ergosta-8,14,24(28)-trien-3beta-ol. Obtusifoliol + 3 [Reduced NADPH---hemoprotein reductase] + 3 Oxygen <=> 4alpha-Methyl-5alpha-ergosta-8,14,24(28)-trien-3beta-ol + Formate + 3 [Oxidized NADPH---hemoprotein reductase] + 4 H2O (R05731, EC 1.14.14.154). Catalysed by sterol 14alpha-demethylase: ERG11.
4alpha-Methyl-5alpha-ergosta-8,14,24(28)-trien-3beta-ol <=> 4alpha-Methylfecosterol. 4alpha-Methyl-5alpha-ergosta-8,14,24(28)-trien-3beta-ol + NADPH + H+ <=> 4alpha-Methylfecosterol + NADP+ (R07483, EC 1.3.1.70). Catalysed by Delta14-sterol reductase: FOA43_003302.
Delta7-Avenasterol <=> 5-Dehydroavenasterol. Delta7-Avenasterol + 2 Ferrocytochrome b5 + Oxygen + 2 H+ <=> 5-Dehydroavenasterol + 2 Ferricytochrome b5 + 2 H2O (R07486, EC 1.14.19.20). Catalysed by Delta7-sterol 5-desaturase: FOA43_000494.
3-Oxopropanoate <=> 3-Hydroxypropanoate. 3-Hydroxypropanoate + NADP+ <=> 3-Oxopropanoate + NADPH + H+ (R09289, EC 1.1.1.-). Catalysed by 3-hydroxy acid dehydrogenase / malonic semialdehyde reductase: FOA43_001312.
Lathosterol <=> 7-Dehydrocholesterol. Lathosterol + 2 Ferrocytochrome b5 + Oxygen + 2 H+ <=> 7-Dehydrocholesterol + 2 Ferricytochrome b5 + 2 H2O (R07215, EC 1.14.19.20). Catalysed by Delta7-sterol 5-desaturase: FOA43_000494.
OPC8-CoA <=> trans-2-Enoyl-OPC8-CoA. OPC8-CoA + FAD <=> trans-2-Enoyl-OPC8-CoA + FADH2 (R07888, EC 1.3.3.6). Catalysed by acyl-CoA oxidase: FOA43_004361.
3-Oxo-OPC8-CoA <=> OPC6-CoA. OPC6-CoA + Acetyl-CoA <=> CoA + 3-Oxo-OPC8-CoA (R07891, EC 2.3.1.16). Catalysed by acetyl-CoA acyltransferase 1: FOA43_003842.
OPC6-CoA <=> trans-2-Enoyl-OPC6-CoA. OPC6-CoA + FAD <=> trans-2-Enoyl-OPC6-CoA + FADH2 (R07892, EC 1.3.3.6). Catalysed by acyl-CoA oxidase: FOA43_004361.
3-Oxo-OPC6-CoA <=> OPC4-CoA. OPC4-CoA + Acetyl-CoA <=> CoA + 3-Oxo-OPC6-CoA (R07895, EC 2.3.1.16). Catalysed by acetyl-CoA acyltransferase 1: FOA43_003842.
OPC4-CoA <=> trans-2-Enoyl-OPC4-CoA. OPC4-CoA + FAD <=> trans-2-Enoyl-OPC4-CoA + FADH2 (R07896, EC 1.3.3.6). Catalysed by acyl-CoA oxidase: FOA43_004361.
3-Oxo-OPC4-CoA <=> (+)-7-Isojasmonic acid CoA. (+)-7-Isojasmonic acid CoA + Acetyl-CoA <=> CoA + 3-Oxo-OPC4-CoA (R07899, EC 2.3.1.16). Catalysed by acetyl-CoA acyltransferase 1: FOA43_003842.
Pyruvate <=> Oxaloacetate. ATP + Pyruvate + HCO3- <=> ADP + Orthophosphate + Oxaloacetate (R00344, EC 6.4.1.1). Catalysed by pyruvate carboxylase: FOA43_002666.
2-Oxoglutarate <=> L-Glutamate. L-Glutamate + NADP+ + H2O <=> 2-Oxoglutarate + Ammonia + NADPH + H+ (R00248, EC 1.4.1.4). Catalysed by glutamate dehydrogenase (NADP+): FOA43_001210.
D-Erythrose 4-phosphate + Glycerone phosphate <=> Sedoheptulose 1,7-bisphosphate. Sedoheptulose 1,7-bisphosphate <=> Glycerone phosphate + D-Erythrose 4-phosphate (R01829, EC 4.1.2.13). Catalysed by fructose-bisphosphate aldolase, class II: FBA1.
Dolichyl phosphate D-mannose + [Protein]-L-serine <=> (Man)1 (Ser/Thr)1. Dolichyl phosphate D-mannose + [Protein]-L-serine <=> Dolichyl phosphate + G13027 (R07620, EC 2.4.1.109). Catalysed by dolichyl-phosphate-mannose-protein mannosyltransferase: FOA43_000918, FOA43_002959, FOA43_003628, FOA43_004218, FOA43_004327.
5-Oxopentanoate <=> Glutarate. 5-Oxopentanoate + NAD+ + H2O <=> Glutarate + NADH + H+ (R02401, EC 1.2.1.20). Catalysed by succinate-semialdehyde dehydrogenase / glutarate-semialdehyde dehydrogenase: FOA43_000308, FOA43_003790.
Malonyl-[acp] methyl ester <=> 3-Ketoglutaryl-[acp] methyl ester. Malonyl-[acp] methyl ester + Malonyl-[acyl-carrier protein] <=> 3-Ketoglutaryl-[acp] methyl ester + CO2 + Acyl-carrier protein (R10115, EC 2.3.1.179). Catalysed by 3-oxoacyl-[acyl-carrier-protein] synthase II: FOA43_002047.
3-Ketoglutaryl-[acp] methyl ester <=> 3-Hydroxyglutaryl-[acp] methyl ester. 3-Ketoglutaryl-[acp] methyl ester + NADPH + H+ <=> 3-Hydroxyglutaryl-[acp] methyl ester + NADP+ (R10116, EC 1.1.1.100). Catalysed by 3-oxoacyl-[acyl-carrier protein] reductase: FOA43_002444.
Glutaryl-[acp] methyl ester <=> 3-Ketopimeloyl-[acp] methyl ester. Glutaryl-[acp] methyl ester + Malonyl-[acyl-carrier protein] <=> 3-Ketopimeloyl-[acp] methyl ester + CO2 + Acyl-carrier protein (R10119, EC 2.3.1.179). Catalysed by 3-oxoacyl-[acyl-carrier-protein] synthase II: FOA43_002047.
3-Ketopimeloyl-[acp] methyl ester <=> 3-Hydroxypimeloyl-[acp] methyl ester. 3-Ketopimeloyl-[acp] methyl ester + NADPH + H+ <=> 3-Hydroxypimeloyl-[acp] methyl ester + NADP+ (R10120, EC 1.1.1.100). Catalysed by 3-oxoacyl-[acyl-carrier protein] reductase: FOA43_002444.
1-Phosphatidyl-D-myo-inositol <=> (GlcNAc)1 (Ino-P)1. UDP-N-acetyl-D-glucosamine + 1-Phosphatidyl-D-myo-inositol <=> UDP + G00143 (R05916, EC 2.4.1.198). Catalysed by phosphatidylinositol N-acetylglucosaminyltransferase subunit A: GPI3 (FOA43_000165); phosphatidylinositol N-acetylglucosaminyltransferase subunit C: FOA43_000315; phosphatidylinositol N-acetylglucosaminyltransferase subunit Q: FOA43_000180; dolichol phosphate-mannose biosynthesis regulatory protein: FOA43_001652.
(GlcNAc)1 (Ino-P)1 <=> (GlcN)1 (Ino-P)1. G00143 + H2O <=> G00144 + Acetate (R05917, EC 3.5.1.89). Catalysed by N-acetylglucosaminylphosphatidylinositol deacetylase: FOA43_000031.
(GlcN)1 (Ino-P)1 <=> (GlcN)1 (Ino(acyl)-P)1. G00144 + Palmitoyl-CoA <=> G00145 + CoA (R05918, EC 2.3.-.-). Catalysed by glucosaminylphosphatidylinositol acyltransferase: FOA43_002157.
(GlcN)1 (Ino(acyl)-P)1 <=> (GlcN)1 (Ino(acyl)-P)1 (Man)1. Dolichyl phosphate D-mannose + G00145 <=> Dolichyl phosphate + G00146 (R05919, EC 2.4.1.-). Catalysed by GPI mannosyltransferase 1 subunit M: FOA43_002687.
(GlcN)1 (Ino(acyl)-P)1 (Man)2 <=> (GlcN)1 (Ino(acyl)-P)1 (Man)2 (EtN)1 (P)1. G13128 + Phosphatidylethanolamine <=> G00148 + 1,2-Diacyl-sn-glycerol (R12351, EC 2.7.-.-). Catalysed by GPI ethanolamine phosphate transferase 1: FOA43_000243.
(GlcN)1 (Ino(acyl)-P)1 (Man)3 (EtN)1 (P)1 <=> (GlcN)1 (Ino(acyl)-P)1 (Man)3 (EtN)2 (P)2. Phosphatidylethanolamine + G00149 <=> 1,2-Diacyl-sn-glycerol + G13044 (R08107, EC 2.7.-.-). Catalysed by GPI ethanolamine phosphate transferase 3 subunit O: FOA43_001909.
(GlcN)1 (Ino(acyl)-P)1 (Man)3 (EtN)2 (P)2 <=> (GlcN)1 (Ino(acyl)-P)1 (Man)3 (EtN)3 (P)3. Phosphatidylethanolamine + G13044 <=> 1,2-Diacyl-sn-glycerol + G13152 (R12702, EC 2.7.-.-). Catalysed by ethanolamine phosphate transferase 2 subunit G: FOA43_002474.
5-Methoxy-2-methyl-3-(all-trans-polyprenyl)benzene-1,4-diol <=> 3-Demethylubiquinol. 5-Methoxy-2-methyl-3-(all-trans-polyprenyl)benzene-1,4-diol + Reduced acceptor + Oxygen <=> 3-Demethylubiquinol + Acceptor + H2O (R12067, EC 1.14.99.60). Catalysed by 3-demethoxyubiquinol 3-hydroxylase: FOA43_002058.
D-Glucuronate <=> L-Gulonate. L-Gulonate + NADP+ <=> D-Glucuronate + NADPH + H+ (R01481, EC 1.1.1.2). Catalysed by alcohol dehydrogenase (NADP+): FOA43_000326, FOA43_001425, FOA43_001956, FOA43_002651.
Xylitol <=> D-Xylulose. Xylitol + NAD+ <=> D-Xylulose + NADH + H+ (R01896, EC 1.1.1.9). Catalysed by D-xylulose reductase: FOA43_001579.
D-Xylulose <=> D-Xylulose 5-phosphate. ATP + D-Xylulose <=> ADP + D-Xylulose 5-phosphate (R01639, EC 2.7.1.17). Catalysed by xylulokinase: FOA43_004360.
Coproporphyrinogen III <=> Coproporphyrin III. Coproporphyrinogen III + 3 Oxygen <=> Coproporphyrin III + 3 Hydrogen peroxide (R04178, EC 1.3.3.15). Catalysed by protoporphyrinogen/coproporphyrinogen III oxidase: FOA43_003588.
(2S,3R)-3-Hydroxybutane-1,2,3-tricarboxylate <=> Succinate. (2S,3R)-3-Hydroxybutane-1,2,3-tricarboxylate <=> Pyruvate + Succinate (R00409, EC 4.1.3.30). Catalysed by isocitrate/methylisocitrate lyase: ICL1.
L-Leucine <=> 4-Methyl-2-oxopentanoate. L-Leucine + 2-Oxoglutarate <=> 4-Methyl-2-oxopentanoate + L-Glutamate (R01090, EC 2.6.1.42). Catalysed by branched-chain amino acid aminotransferase: BAT1.
D-Fructose 6-phosphate <=> D-Mannose 6-phosphate. D-Mannose 6-phosphate <=> D-Fructose 6-phosphate (R00772, EC 5.3.1.8). Catalysed by mannose-6-phosphate isomerase: PMI40 (FOA43_001640).
Oxaloacetate <=> L-Aspartate. L-Aspartate + 2-Oxoglutarate <=> Oxaloacetate + L-Glutamate (R00355, EC 2.6.1.1). Catalysed by aspartate aminotransferase, cytoplasmic: FOA43_004623; aspartate aminotransferase, mitochondrial: FOA43_000506.
Pyruvate <=> L-Alanine. L-Alanine + 2-Oxoglutarate <=> Pyruvate + L-Glutamate (R00258, EC 2.6.1.2). Catalysed by alanine transaminase: FOA43_000282.
Glycine <=> 5-Aminolevulinate. Succinyl-CoA + Glycine <=> 5-Aminolevulinate + CoA + CO2 (R00830, EC 2.3.1.37). Catalysed by 5-aminolevulinate synthase: HEM1 (FOA43_004499).
N-Acetyl-L-citrulline <=> L-Citrulline. N-Acetyl-L-citrulline + H2O <=> Acetate + L-Citrulline (R09107, EC 3.5.1.16). Catalysed by acetylornithine deacetylase: FOA43_001838.
Acetate <=> Acetyl-CoA. ATP + Acetate + CoA <=> AMP + Diphosphate + Acetyl-CoA (R00235, EC 6.2.1.1). Catalysed by acetyl-CoA synthetase: ACS2 (FOA43_000964), ACS1_1 (FOA43_001411), ACS1_2 (FOA43_001412).
2-Oxo-3-hydroxy-4-phosphobutanoate <=> O-Phospho-4-hydroxy-L-threonine. O-Phospho-4-hydroxy-L-threonine + 2-Oxoglutarate <=> 2-Oxo-3-hydroxy-4-phosphobutanoate + L-Glutamate (R05085, EC 2.6.1.52). Catalysed by phosphoserine aminotransferase: FOA43_001341.
Pyridoxine phosphate <=> Pyridoxal phosphate. Pyridoxine phosphate + Oxygen <=> Hydrogen peroxide + Pyridoxal phosphate (R00278, EC 1.4.3.5). Catalysed by pyridoxamine 5'-phosphate oxidase: PDX3 (FOA43_004427).
AMP <=> IMP. AMP + H2O <=> IMP + Ammonia (R00181, EC 3.5.4.6). Catalysed by AMP deaminase: AMD1 (FOA43_002490).
IMP <=> Inosine. IMP + H2O <=> Inosine + Orthophosphate (R01126, EC 3.1.3.99, 3.1.3.-). Catalysed by IMP and pyridine-specific 5'-nucleotidase: FOA43_001352.
Inosine <=> Hypoxanthine. Inosine + Orthophosphate <=> Hypoxanthine + alpha-D-Ribose 1-phosphate (R01863, EC 2.4.2.1). Catalysed by purine-nucleoside phosphorylase: FOA43_001833.
2-trans,6-trans-Farnesal <=> Farnesoic acid. 2-trans,6-trans-Farnesal + NAD+ + H2O <=> Farnesoic acid + NADH + H+ (R08146, EC 1.2.1.3). Catalysed by aldehyde dehydrogenase (NAD+): FOA43_000389, FOA43_001185, FOA43_001480, FOA43_001655, FOA43_001997, ALD4.
5,6-Dihydrouracil <=> 3-Ureidopropionate. 5,6-Dihydrouracil + H2O <=> 3-Ureidopropionate (R02269, EC 3.5.2.2). Catalysed by dihydropyrimidinase: FOA43_002647.
(R)-5,6-Dihydrothymine <=> (R)-3-Ureidoisobutyrate. (R)-5,6-Dihydrothymine + H2O <=> (R)-3-Ureidoisobutyrate (R03055, EC 3.5.2.2). Catalysed by dihydropyrimidinase: FOA43_002647.
Dethiobiotin <=> Biotin. Dethiobiotin + Sulfur donor + 2 S-Adenosyl-L-methionine + 2 e- + 2 H+ <=> Biotin + 2 L-Methionine + 2 5'-Deoxyadenosine (R01078, EC 2.8.1.6). Catalysed by biotin synthase: BIO2 (FOA43_002233).
L-Threonine <=> 2-Oxobutanoate. L-Threonine <=> 2-Oxobutanoate + Ammonia (R00996, EC 4.3.1.19). Catalysed by threonine dehydratase: ILV1.
Ammonia <=> L-Glutamine. ATP + L-Glutamate + Ammonia <=> ADP + Orthophosphate + L-Glutamine (R00253, EC 6.3.1.2). Catalysed by glutamine synthetase: GLN1 (FOA43_002388).
(2R)-3-Sulfolactate <=> 3-Sulfopyruvate. (2R)-3-Sulfolactate + NAD+ <=> 3-Sulfopyruvate + NADH + H+ (R07136, EC 1.1.1.37). Catalysed by malate dehydrogenase: FOA43_000112, FOA43_002057, MDH1.
3-(4-Hydroxyphenyl)pyruvate <=> Homogentisate. 3-(4-Hydroxyphenyl)pyruvate + Oxygen <=> Homogentisate + CO2 (R02521, EC 1.13.11.27). Catalysed by 4-hydroxyphenylpyruvate dioxygenase: FOA43_003862.
L-Aspartate <=> beta-Alanine. L-Aspartate <=> beta-Alanine + CO2 (R00489, EC 4.1.1.15). Catalysed by glutamate decarboxylase: FOA43_003033, FOA43_003907.
O-Phospho-L-homoserine <=> L-Threonine. O-Phospho-L-homoserine + H2O <=> L-Threonine + Orthophosphate (R01466, EC 4.2.3.1). Catalysed by threonine synthase: THR4 (FOA43_001544).
(GlcNAc)2 (Man)5 (Asn)1 => (GlcNAc)2 (Man)9 (Asn)1. GDP-D-mannose + G10694 <=> GDP + G01813 (R08599, EC 2.4.1.232). Catalysed by alpha 1,6-mannosyltransferase: FOA43_004150.
dTDP-glucose <=> dTDP-4-oxo-6-deoxy-D-glucose. dTDP-glucose <=> dTDP-4-oxo-6-deoxy-D-glucose + H2O (R06513, EC 4.2.1.46). Catalysed by dTDP-glucose 4,6-dehydratase: FOA43_002859.
S-(Hercyn-2-yl)-L-cysteine S-oxide <=> Ergothioneine. S-(Hercyn-2-yl)-L-cysteine S-oxide + Reduced acceptor <=> Ergothioneine + Pyruvate + Ammonia + Acceptor (R11023, EC 4.4.1.36). Catalysed by hercynylcysteine S-oxide lyase: FOA43_002865.
N-Acetyl-alpha-D-galactosamine 1-phosphate <=> UDP-N-acetyl-D-galactosamine. UTP + N-Acetyl-alpha-D-galactosamine 1-phosphate <=> Diphosphate + UDP-N-acetyl-D-galactosamine (R10183, EC 2.7.7.83). Catalysed by UDP-N-acetylglucosamine/UDP-N-acetylgalactosamine diphosphorylase: FOA43_002413.
S-Adenosyl-L-homocysteine <=> L-Homocysteine. S-Adenosyl-L-homocysteine + H2O <=> Adenosine + L-Homocysteine (R00192, EC 3.13.2.1). Catalysed by adenosylhomocysteinase: SAH1 (FOA43_003433).
1D-myo-Inositol 1,3,4,5-tetrakisphosphate <=> 1D-myo-Inositol 1,3,4-trisphosphate. 1D-myo-Inositol 1,3,4,5-tetrakisphosphate + H2O <=> 1D-myo-Inositol 1,3,4-trisphosphate + Orthophosphate (R03430, EC 3.1.3.56). Catalysed by inositol polyphosphate 5-phosphatase INPP5J/K: FOA43_003781.
Glycerone <=> Glycerone phosphate. ATP + Glycerone <=> ADP + Glycerone phosphate (R01011, EC 2.7.1.29). Catalysed by triose/dihydroxyacetone kinase / FAD-AMP lyase (cyclizing): FOA43_001760.
N4-Acetylaminobutanal <=> 4-Acetamidobutanoate. N4-Acetylaminobutanal + NAD+ + H2O <=> 4-Acetamidobutanoate + NADH + H+ (R05050, EC 1.2.1.3). Catalysed by aldehyde dehydrogenase (NAD+): FOA43_000389, FOA43_001185, FOA43_001480, FOA43_001655, FOA43_001997, ALD4.
D-erythro-3-Methylmalate <=> 2-Oxobutanoate. 2-Oxobutanoate + CO2 + NADH + H+ <=> D-erythro-3-Methylmalate + NAD+ (R00994, EC 1.1.1.85). Catalysed by 3-isopropylmalate dehydrogenase: LEU2.
[Glycine cleavage system H]-N6-octanoyl-L-lysine <=> Dihydrolipoylprotein. [Glycine cleavage system H]-N6-octanoyl-L-lysine + [Fe-S] cluster scaffold protein carrying a [4Fe-4S]2+ cluster + 2 S-Adenosyl-L-methionine + 2 Reduced [2Fe-2S] ferredoxin + 8 H+ <=> Dihydrolipoylprotein + [Fe-S] cluster scaffold protein + 2 Hydrogen sulfide + 4 Fe2+ + 2 L-Methionine + 2 5'-Deoxyadenosine + 2 Oxidized [2Fe-2S] ferredoxin (R12424, EC 2.8.1.8). Catalysed by lipoyl synthase: FOA43_004587.
2,5-Dioxopentanoate <=> 2-Oxoglutarate. 2,5-Dioxopentanoate + NADP+ + H2O <=> 2-Oxoglutarate + NADPH + H+ (R00264, EC 1.2.1.3). Catalysed by aldehyde dehydrogenase (NAD+): FOA43_000389, FOA43_001185, FOA43_001480, FOA43_001655, FOA43_001997, ALD4.
5-(2-Hydroxyethyl)-4-methylthiazole <=> 4-Methyl-5-(2-phosphooxyethyl)thiazole. ATP + 5-(2-Hydroxyethyl)-4-methylthiazole <=> ADP + 4-Methyl-5-(2-phosphooxyethyl)thiazole (R04448, EC 2.7.1.50). Catalysed by thiamine-phosphate diphosphorylase / hydroxyethylthiazole kinase: FOA43_000319.
4-Amino-5-hydroxymethyl-2-methylpyrimidine <=> 4-Amino-2-methyl-5-(phosphooxymethyl)pyrimidine. ATP + 4-Amino-5-hydroxymethyl-2-methylpyrimidine <=> ADP + 4-Amino-2-methyl-5-(phosphooxymethyl)pyrimidine (R03471, EC 2.7.1.49). Catalysed by hydroxymethylpyrimidine/phosphomethylpyrimidine kinase / thiaminase: FOA43_001759, FOA43_003954.
4-Amino-5-hydroxymethyl-2-methylpyrimidine diphosphate + 4-Methyl-5-(2-phosphooxyethyl)thiazole <=> Thiamin monophosphate. 4-Amino-5-hydroxymethyl-2-methylpyrimidine diphosphate + 4-Methyl-5-(2-phosphooxyethyl)thiazole <=> Diphosphate + Thiamin monophosphate (R03223, EC 2.5.1.3). Catalysed by thiamine-phosphate diphosphorylase / hydroxyethylthiazole kinase: FOA43_000319.
1D-myo-Inositol 1,3,4,6-tetrakisphosphate <=> 1D-myo-Inositol 1,3,4,5,6-pentakisphosphate. ATP + 1D-myo-Inositol 1,3,4,6-tetrakisphosphate <=> ADP + 1D-myo-Inositol 1,3,4,5,6-pentakisphosphate (R03478, EC 2.7.1.140). Catalysed by inositol-polyphosphate multikinase: FOA43_003812.
1D-myo-Inositol 1,3,4,5,6-pentakisphosphate <=> Phytic acid. Phytic acid + ADP <=> 1D-myo-Inositol 1,3,4,5,6-pentakisphosphate + ATP (R05202, EC 2.7.1.158). Catalysed by inositol-pentakisphosphate 2-kinase: FOA43_002535.
L-Arogenate <=> L-Phenylalanine. L-Arogenate <=> L-Phenylalanine + H2O + CO2 (R00691, EC 4.2.1.51). Catalysed by prephenate dehydratase: FOA43_003008.

Name of this pathway: Metabolic pathways - Brettanomyces nanus
KEGG pathway bnn01100
